# 2-Oxocarboxylic acid metabolism - Tsuneonella dongtanensis
KEGG pathway ado01210
Organism: Tsuneonella dongtanensis (Prokaryotes > Bacteria > Alphaproteobacteria > Tsuneonella)
Projected from a reference pathway through KEGG orthologs, so not all of it need apply to this organism.
Class: Pathway map

2-Oxocarboxylic acids, also called 2-oxo acids and alpha-keto acids, are the most elementary set of metabolites that includes pyruvate (2-oxopropanoate), 2-oxobutanoate, oxaloacetate (2-oxosuccinate) and 2-oxoglutarate. This diagram illustrates the architecture of chain extension and modification reaction modules for 2-oxocarboxylic acids. The chain extension module RM001 is a tricarboxylic pathway where acetyl-CoA derived carbon is used to extend the chain length by one. The chain modification modules RM002 (including RM032) and RM033, together with a reductive amination step (RC00006 or RC00036), generate basic and branched-chain amino acids, respectively. The modification module RM030 is used in the biosynthesis of glucosinolates, a class of plant secondary metabolites, for conversion to oxime followed by addition of thio-glucose moiety. Furthermore, the chain extension from 2-oxoadipate to 2-oxosuberate is followed by coenzyme B biosynthesis in methonogenic archaea.

## Valine/isoleucine biosynthesis, pyruvate => valine / 2-oxobutanoate => isoleucine (module M00019, complete in this genome)
1. Pyruvate => (S)-2-Acetolactate. (S)-2-Acetolactate + CO2 <=> 2 Pyruvate (R00226, EC 2.2.1.6). Catalysed by acetolactate synthase I/II/III large subunit: alsS (A6F68_01807), ilvB (A6F68_02098), ilvX (A6F68_02506); acetolactate synthase I/III small subunit: ilvH (A6F68_02097).
2. (S)-2-Acetolactate <=> 3-Hydroxy-3-methyl-2-oxobutanoic acid (R05071, EC 1.1.1.86). Catalysed by ketol-acid reductoisomerase: ilvC (A6F68_02096).
3. 3-Hydroxy-3-methyl-2-oxobutanoic acid => (R)-2,3-Dihydroxy-3-methylbutanoate. (R)-2,3-Dihydroxy-3-methylbutanoate + NADP+ <=> 3-Hydroxy-3-methyl-2-oxobutanoic acid + NADPH + H+ (R04440, EC 1.1.1.86). Catalysed by ketol-acid reductoisomerase: ilvC.
* Alternative to steps 2-3: (S)-2-Acetolactate => (R)-2,3-Dihydroxy-3-methylbutanoate. (R)-2,3-Dihydroxy-3-methylbutanoate + NADP+ <=> (S)-2-Acetolactate + NADPH + H+ (R04439, EC 1.1.1.86). Catalysed by ketol-acid reductoisomerase: ilvC.
4. (R)-2,3-Dihydroxy-3-methylbutanoate => 3-Methyl-2-oxobutanoic acid. (R)-2,3-Dihydroxy-3-methylbutanoate <=> 3-Methyl-2-oxobutanoic acid + H2O (R04441, EC 4.2.1.9). Catalysed by dihydroxy-acid dehydratase: ilvD (A6F68_02292).
5. 3-Methyl-2-oxobutanoic acid <=> L-Valine. L-Valine + 2-Oxoglutarate <=> 3-Methyl-2-oxobutanoic acid + L-Glutamate (R01214, EC 2.6.1.42). Catalysed by branched-chain amino acid aminotransferase: ilvE (A6F68_01742).
6. New starting compound: 2-Oxobutanoate => (S)-2-Aceto-2-hydroxybutanoate. Pyruvate + 2-Oxobutanoate <=> (S)-2-Aceto-2-hydroxybutanoate + CO2 (R08648, EC 2.2.1.6). Catalysed by acetolactate synthase I/II/III large subunit: alsS, ilvB, ilvX; acetolactate synthase I/III small subunit: ilvH.
7. (S)-2-Aceto-2-hydroxybutanoate <=> (R)-3-Hydroxy-3-methyl-2-oxopentanoate (R05069, EC 1.1.1.86). Catalysed by ketol-acid reductoisomerase: ilvC.
8. (R)-3-Hydroxy-3-methyl-2-oxopentanoate => (R)-2,3-Dihydroxy-3-methylpentanoate. (R)-2,3-Dihydroxy-3-methylpentanoate + NADP+ <=> (R)-3-Hydroxy-3-methyl-2-oxopentanoate + NADPH + H+ (R05068, EC 1.1.1.86). Catalysed by ketol-acid reductoisomerase: ilvC.
9. (R)-2,3-Dihydroxy-3-methylpentanoate => (S)-3-Methyl-2-oxopentanoic acid. (R)-2,3-Dihydroxy-3-methylpentanoate <=> (S)-3-Methyl-2-oxopentanoic acid + H2O (R05070, EC 4.2.1.9). Catalysed by dihydroxy-acid dehydratase: ilvD.
10. (S)-3-Methyl-2-oxopentanoic acid <=> L-Isoleucine. L-Isoleucine + 2-Oxoglutarate <=> (S)-3-Methyl-2-oxopentanoic acid + L-Glutamate (R02199, EC 2.6.1.42). Catalysed by branched-chain amino acid aminotransferase: ilvE.

## Citrate cycle, first carbon oxidation, oxaloacetate => 2-oxoglutarate (module M00010, complete in this genome)
1. Oxaloacetate + Acetyl-CoA => Citrate. Citrate + CoA <=> Acetyl-CoA + H2O + Oxaloacetate (R00351, EC 2.3.3.1). Catalysed by citrate synthase: gltA (A6F68_02215).
2. Citrate => Isocitrate. Citrate <=> cis-Aconitate + H2O (R01325, EC 4.2.1.3). Catalysed by aconitate hydratase A / 2-methylisocitrate dehydratase: acnA (A6F68_01166). Then: Isocitrate <=> cis-Aconitate + H2O (R01900, EC 4.2.1.3). Catalysed by aconitate hydratase A / 2-methylisocitrate dehydratase: acnA. Alternatively: Citrate <=> Isocitrate (R01324, EC 4.2.1.3). Catalysed by aconitate hydratase A / 2-methylisocitrate dehydratase: acnA.
3. Isocitrate => 2-Oxoglutarate. Isocitrate + NADP+ <=> Oxalosuccinate + NADPH + H+ (R01899, EC 1.1.1.42). Catalysed by isocitrate dehydrogenase: icd (A6F68_01373). Then: Oxalosuccinate <=> 2-Oxoglutarate + CO2 (R00268, EC 1.1.1.42). Catalysed by isocitrate dehydrogenase: icd. Alternatively: Isocitrate + NADP+ <=> 2-Oxoglutarate + CO2 + NADPH + H+ (R00267, EC 1.1.1.42). Catalysed by isocitrate dehydrogenase: icd.

## Ornithine biosynthesis, glutamate => ornithine (module M00028, complete in this genome)
1. L-Glutamate => N-Acetyl-L-glutamate. Acetyl-CoA + L-Glutamate <=> CoA + N-Acetyl-L-glutamate (R00259, EC 2.3.1.1). Catalysed by glutamate N-acetyltransferase / amino-acid N-acetyltransferase: argJ (A6F68_01923).
2. N-Acetyl-L-glutamate => N-Acetyl-L-glutamate 5-phosphate. ATP + N-Acetyl-L-glutamate <=> ADP + N-Acetyl-L-glutamate 5-phosphate (R02649, EC 2.7.2.8). Catalysed by acetylglutamate kinase: argB (A6F68_00685).
3. N-Acetyl-L-glutamate 5-phosphate => N-Acetyl-L-glutamate 5-semialdehyde. N-Acetyl-L-glutamate 5-semialdehyde + Orthophosphate + NADP+ <=> N-Acetyl-L-glutamate 5-phosphate + NADPH + H+ (R03443, EC 1.2.1.38). Catalysed by N-acetyl-gamma-glutamyl-phosphate reductase: argC (A6F68_01476).
4. N-Acetyl-L-glutamate 5-semialdehyde => N-Acetylornithine. N-Acetylornithine + 2-Oxoglutarate <=> N-Acetyl-L-glutamate 5-semialdehyde + L-Glutamate (R02283, EC 2.6.1.11). Catalysed by acetylornithine/N-succinyldiaminopimelate aminotransferase: argD (A6F68_00284).
5. N-Acetylornithine => L-Ornithine. N-Acetylornithine + L-Glutamate <=> L-Ornithine + N-Acetyl-L-glutamate (R02282, EC 2.3.1.35). Catalysed by glutamate N-acetyltransferase / amino-acid N-acetyltransferase: argJ.

## Leucine biosynthesis, 2-oxoisovalerate => 2-oxoisocaproate (module M00432, complete in this genome)
1. 3-Methyl-2-oxobutanoic acid + Acetyl-CoA => alpha-Isopropylmalate. alpha-Isopropylmalate + CoA <=> Acetyl-CoA + 3-Methyl-2-oxobutanoic acid + H2O (R01213, EC 2.3.3.13). Catalysed by 2-isopropylmalate synthase: leuA (A6F68_02094).
2. alpha-Isopropylmalate => (2R,3S)-3-Isopropylmalate. alpha-Isopropylmalate <=> 2-Isopropylmaleate + H2O (R03968, EC 4.2.1.33). Catalysed by 3-isopropylmalate/(R)-2-methylmalate dehydratase large subunit: leuC (A6F68_01014), leuC1 (A6F68_02627); 3-isopropylmalate/(R)-2-methylmalate dehydratase small subunit: leuD (A6F68_01011), leuD1 (A6F68_02628). Then: (2R,3S)-3-Isopropylmalate <=> 2-Isopropylmaleate + H2O (R04001, EC 4.2.1.33). Catalysed by 3-isopropylmalate/(R)-2-methylmalate dehydratase large subunit: leuC, leuC1; 3-isopropylmalate/(R)-2-methylmalate dehydratase small subunit: leuD, leuD1.
3. (2R,3S)-3-Isopropylmalate => 4-Methyl-2-oxopentanoate. (2R,3S)-3-Isopropylmalate + NAD+ <=> (2S)-2-Isopropyl-3-oxosuccinate + NADH + H+ (R04426, EC 1.1.1.85). Catalysed by 3-isopropylmalate dehydrogenase: leuB_1 (A6F68_00792), leuB_2 (A6F68_01254). Then: 4-Methyl-2-oxopentanoate + CO2 <=> (2S)-2-Isopropyl-3-oxosuccinate (R01652). Non-enzymatic.

## Isoleucine biosynthesis, pyruvate => 2-oxobutanoate (module M00535, partly present)
1. Pyruvate => (R)-2-Methylmalate. Reaction R07399. No gene is listed for this step.
2. (R)-2-Methylmalate => 2-Methylmaleate. (R)-2-Methylmalate <=> 2-Methylmaleate + H2O (R03896, EC 4.2.1.35). Catalysed by 3-isopropylmalate/(R)-2-methylmalate dehydratase large subunit: leuC, leuC1; 3-isopropylmalate/(R)-2-methylmalate dehydratase small subunit: leuD, leuD1.
3. 2-Methylmaleate => D-erythro-3-Methylmalate. 2-Methylmaleate + H2O <=> D-erythro-3-Methylmalate (R03898, EC 4.2.1.35). Catalysed by 3-isopropylmalate/(R)-2-methylmalate dehydratase large subunit: leuC, leuC1; 3-isopropylmalate/(R)-2-methylmalate dehydratase small subunit: leuD, leuD1.
4. D-erythro-3-Methylmalate => 2-Oxobutanoate. 2-Oxobutanoate + CO2 + NADH + H+ <=> D-erythro-3-Methylmalate + NAD+ (R00994, EC 1.1.1.85). Catalysed by 3-isopropylmalate dehydrogenase: leuB_1, leuB_2.

## Further reactions
* L-Aspartate => 4-Phospho-L-aspartate. ATP + L-Aspartate <=> ADP + 4-Phospho-L-aspartate (R00480, EC 2.7.2.4). Catalysed by aspartate kinase: ask (A6F68_00774).
* 4-Phospho-L-aspartate => L-Aspartate 4-semialdehyde. L-Aspartate 4-semialdehyde + Orthophosphate + NADP+ <=> 4-Phospho-L-aspartate + NADPH + H+ (R02291, EC 1.2.1.11). Catalysed by aspartate-semialdehyde dehydrogenase: asd2 (A6F68_02390).
* 2-Oxoglutarate => Succinyl-CoA. 2 Reduced ferredoxin + Succinyl-CoA + CO2 + 2 H+ <=> 2 Oxidized ferredoxin + 2-Oxoglutarate + CoA (R01197, EC 1.2.7.11, 1.2.7.3). Catalysed by 2-oxoglutarate/2-oxoacid ferredoxin oxidoreductase subunit alpha: korA (A6F68_01961); 2-oxoglutarate/2-oxoacid ferredoxin oxidoreductase subunit beta: korB (A6F68_01962).
* 2-Oxoglutarate => Succinyl-CoA. 2-Oxoglutarate + CoA + NAD+ <=> Succinyl-CoA + CO2 + NADH + H+ (R08549, EC 1.2.1.105). Catalysed by 2-oxoglutarate dehydrogenase E1 component: sucA (A6F68_01315); dihydrolipoyl dehydrogenase: lpd3 (A6F68_01312), lpd (A6F68_02340); 2-oxoglutarate dehydrogenase E2 component (dihydrolipoamide succinyltransferase): sucB (A6F68_01314).
* 2-Oxoadipate => Glutaryl-CoA. 2-Oxoadipate + CoA + NAD+ <=> Glutaryl-CoA + CO2 + NADH + H+ (R01933, EC 1.2.1.-). Catalysed by dihydrolipoyl dehydrogenase: lpd3, lpd; 2-oxoglutarate dehydrogenase E2 component (dihydrolipoamide succinyltransferase): sucB.
* Pyruvate => Acetyl-CoA. Pyruvate + CoA + NAD+ <=> Acetyl-CoA + CO2 + NADH + H+ (R00209, EC 1.2.1.104). Catalysed by pyruvate dehydrogenase E1 component subunit alpha: acoA (A6F68_02190); pyruvate dehydrogenase E1 component subunit beta: bfmBAB (A6F68_02189); dihydrolipoyl dehydrogenase: lpd3, lpd; pyruvate dehydrogenase E2 component (dihydrolipoyllysine-residue acetyltransferase): pdhC (A6F68_02343).
* Pyruvate => Acetyl-CoA. 2 Reduced ferredoxin + Acetyl-CoA + CO2 + 2 H+ <=> 2 Oxidized ferredoxin + Pyruvate + CoA (R01196, EC 1.2.7.11). Catalysed by 2-oxoglutarate/2-oxoacid ferredoxin oxidoreductase subunit alpha: korA; 2-oxoglutarate/2-oxoacid ferredoxin oxidoreductase subunit beta: korB.
* 3-Methyl-2-oxobutanoic acid => 2-Methylpropanoyl-CoA. 3-Methyl-2-oxobutanoic acid + CoA + NAD+ <=> 2-Methylpropanoyl-CoA + CO2 + NADH + H+ (R01210, EC 1.2.1.25). Catalysed by 2-oxoisovalerate dehydrogenase E1 component subunit alpha: bkdA1 (A6F68_02030); 2-oxoisovalerate dehydrogenase E1 component subunit beta: bkdA2 (A6F68_02031); dihydrolipoyl dehydrogenase: lpd3, lpd; 2-oxoisovalerate dehydrogenase E2 component (dihydrolipoyl transacylase): bkdB (A6F68_02032).
* 2-Oxobutanoate <=> (S)-2-Aminobutanoate. (S)-2-Aminobutanoate + 2-Oxoglutarate <=> 2-Oxobutanoate + L-Glutamate (R10991, EC 2.6.1.42). Catalysed by branched-chain amino acid aminotransferase: ilvE.
* (S)-3-Methyl-2-oxopentanoic acid => (S)-2-Methylbutanoyl-CoA. (S)-3-Methyl-2-oxopentanoic acid + CoA + NAD+ <=> (S)-2-Methylbutanoyl-CoA + CO2 + NADH + H+ (R03171, EC 1.2.1.25). Catalysed by 2-oxoisovalerate dehydrogenase E1 component subunit alpha: bkdA1; 2-oxoisovalerate dehydrogenase E1 component subunit beta: bkdA2; dihydrolipoyl dehydrogenase: lpd3, lpd; 2-oxoisovalerate dehydrogenase E2 component (dihydrolipoyl transacylase): bkdB.
* alpha-Isopropylmalate => (2R,3S)-3-Isopropylmalate. (2R,3S)-3-Isopropylmalate <=> alpha-Isopropylmalate (R10170, EC 4.2.1.33). Catalysed by 3-isopropylmalate/(R)-2-methylmalate dehydratase large subunit: leuC, leuC1; 3-isopropylmalate/(R)-2-methylmalate dehydratase small subunit: leuD, leuD1.
* (2R,3S)-3-Isopropylmalate => 4-Methyl-2-oxopentanoate. (2R,3S)-3-Isopropylmalate + NAD+ <=> 4-Methyl-2-oxopentanoate + CO2 + NADH + H+ (R10052, EC 1.1.1.85). Catalysed by 3-isopropylmalate dehydrogenase: leuB_1, leuB_2.
* 4-Methyl-2-oxopentanoate <=> L-Leucine. L-Leucine + 2-Oxoglutarate <=> 4-Methyl-2-oxopentanoate + L-Glutamate (R01090, EC 2.6.1.42). Catalysed by branched-chain amino acid aminotransferase: ilvE.
* 4-Methyl-2-oxopentanoate => 3-Methylbutanoyl-CoA. 4-Methyl-2-oxopentanoate + CoA + NAD+ <=> 3-Methylbutanoyl-CoA + CO2 + NADH + H+ (R01651, EC 1.2.1.25). Catalysed by 2-oxoisovalerate dehydrogenase E1 component subunit alpha: bkdA1; 2-oxoisovalerate dehydrogenase E1 component subunit beta: bkdA2; dihydrolipoyl dehydrogenase: lpd3, lpd; 2-oxoisovalerate dehydrogenase E2 component (dihydrolipoyl transacylase): bkdB.
* 2-(2'-Methylthio)ethylmalic acid <=> 3-(2'-Methylthio)ethylmalic acid (R08620, EC 4.2.1.170). Catalysed by 3-isopropylmalate/(R)-2-methylmalate dehydratase large subunit: leuC, leuC1.
* Links 2-Oxo-5-methylthiopentanoic acid and Homomethionine. 2-Oxo-5-methylthiopentanoic acid + L-Amino acid <=> Homomethionine + 2-Oxo acid (R08622, EC 2.6.1.-). Catalysed by branched-chain amino acid aminotransferase: ilvE.
* 2-(3'-Methylthio)propylmalic acid <=> 3-(3'-Methylthio)propylmalic acid (R08624, EC 4.2.1.170). Catalysed by 3-isopropylmalate/(R)-2-methylmalate dehydratase large subunit: leuC, leuC1.
* Links 2-Oxo-6-methylthiohexanoic acid and Dihomomethionine. 2-Oxo-6-methylthiohexanoic acid + L-Amino acid <=> Dihomomethionine + 2-Oxo acid (R08626, EC 2.6.1.-). Catalysed by branched-chain amino acid aminotransferase: ilvE.
* 2-(4'-Methylthio)butylmalic acid <=> 3-(4'-Methylthio)butylmalic acid (R08628, EC 4.2.1.170). Catalysed by 3-isopropylmalate/(R)-2-methylmalate dehydratase large subunit: leuC, leuC1.
* 2-(5'-Methylthio)pentylmalic acid <=> 3-(5'-Methylthio)pentylmalic acid (R08634, EC 4.2.1.170). Catalysed by 3-isopropylmalate/(R)-2-methylmalate dehydratase large subunit: leuC, leuC1.
* 2-(6'-Methylthio)hexylmalic acid <=> 3-(6'-Methylthio)hexylmalic acid (R08641, EC 4.2.1.170). Catalysed by 3-isopropylmalate/(R)-2-methylmalate dehydratase large subunit: leuC, leuC1.
* 2-(7'-Methylthio)heptylmalic acid <=> 3-(7'-Methylthio)heptylmalic acid (R08645, EC 4.2.1.170). Catalysed by 3-isopropylmalate/(R)-2-methylmalate dehydratase large subunit: leuC, leuC1.

## Modules complete in this genome
* Valine/isoleucine biosynthesis, pyruvate => valine / 2-oxobutanoate => isoleucine (M00019)
* Ornithine biosynthesis, glutamate => ornithine (M00028)
* Citrate cycle, first carbon oxidation, oxaloacetate => 2-oxoglutarate (M00010)
* Citrate cycle, second carbon oxidation, 2-oxoglutarate => oxaloacetate (M00011)
* Leucine biosynthesis, 2-oxoisovalerate => 2-oxoisocaproate (M00432)
* Pyruvate oxidation, pyruvate => acetyl-CoA (M00307)
